Arginine biosynthesis - Salmonella enterica subsp. enterica serovar Paratyphi B
KEGG pathway spq00220
Organism: Salmonella enterica subsp. enterica serovar Paratyphi B (Prokaryotes > Bacteria > Enterobacteria > Salmonella)
Derived from the reference map by orthology, which does not show that the pathway is active here.
Class: Metabolism > Amino acid metabolism

Ornithine biosynthesis, glutamate => ornithine (module M00028, complete in this genome):
(1) L-Glutamate => N-Acetyl-L-glutamate. Acetyl-CoA + L-Glutamate <=> CoA + N-Acetyl-L-glutamate (R00259, EC 2.3.1.1). Catalysed by amino-acid N-acetyltransferase: SPAB_03723.
(2) N-Acetyl-L-glutamate => N-Acetyl-L-glutamate 5-phosphate. ATP + N-Acetyl-L-glutamate <=> ADP + N-Acetyl-L-glutamate 5-phosphate (R02649, EC 2.7.2.8). Catalysed by acetylglutamate kinase: SPAB_05107.
(3) N-Acetyl-L-glutamate 5-phosphate => N-Acetyl-L-glutamate 5-semialdehyde. N-Acetyl-L-glutamate 5-semialdehyde + Orthophosphate + NADP+ <=> N-Acetyl-L-glutamate 5-phosphate + NADPH + H+ (R03443, EC 1.2.1.38). Catalysed by N-acetyl-gamma-glutamyl-phosphate reductase: SPAB_05106.
(4) N-Acetyl-L-glutamate 5-semialdehyde => N-Acetylornithine. N-Acetylornithine + 2-Oxoglutarate <=> N-Acetyl-L-glutamate 5-semialdehyde + L-Glutamate (R02283, EC 2.6.1.11). Catalysed by acetylornithine/N-succinyldiaminopimelate aminotransferase: SPAB_04314.
(5) N-Acetylornithine => L-Ornithine. N-Acetylornithine + H2O <=> Acetate + L-Ornithine (R00669, EC 3.5.1.16). Catalysed by acetylornithine deacetylase: SPAB_05105.

Arginine biosynthesis, ornithine => arginine (module M00844, complete in this genome):
(1) Carbamoyl phosphate + L-Ornithine => L-Citrulline. Carbamoyl phosphate + L-Ornithine <=> Orthophosphate + L-Citrulline (R01398, EC 2.1.3.3). Catalysed by ornithine carbamoyltransferase: SPAB_05619, SPAB_05626.
(2) L-Citrulline + L-Aspartate => N-(L-Arginino)succinate. ATP + L-Citrulline + L-Aspartate <=> AMP + Diphosphate + N-(L-Arginino)succinate (R01954, EC 6.3.4.5). Catalysed by argininosuccinate synthase: SPAB_04102.
(3) N-(L-Arginino)succinate => L-Arginine + Fumarate. N-(L-Arginino)succinate <=> Fumarate + L-Arginine (R01086, EC 4.3.2.1). Catalysed by argininosuccinate lyase: SPAB_05108.

Ornithine-ammonia cycle (module M00978, partly present):
(1) Ammonia => L-Glutamine. ATP + L-Glutamate + Ammonia <=> ADP + Orthophosphate + L-Glutamine (R00253, EC 6.3.1.2). Catalysed by glutamine synthetase: SPAB_04970.
(2) L-Glutamine => Carbamoyl phosphate. 2 ATP + L-Glutamine + HCO3- + H2O <=> 2 ADP + Orthophosphate + L-Glutamate + Carbamoyl phosphate (R00575, EC 6.3.5.5). Catalysed by carbamoyl-phosphate synthase large subunit: SPAB_00083; carbamoyl-phosphate synthase small subunit: SPAB_00082.
(3) Carbamoyl phosphate => L-Citrulline. Reaction R01398 (SPAB_05619, SPAB_05626), as in step 1 of module M00844.
(4) L-Citrulline => N-(L-Arginino)succinate. Reaction R01954 (SPAB_04102), as in step 2 of module M00844.
(5) N-(L-Arginino)succinate => L-Arginine. Reaction R01086 (SPAB_05108), as in step 3 of module M00844.
(6) L-Arginine => CO2 + Ammonia. Reaction R13308. No gene is listed for this step.

Further reactions:
* N-Acetyl-L-citrulline => L-Citrulline. N-Acetyl-L-citrulline + H2O <=> Acetate + L-Citrulline (R09107, EC 3.5.1.16). Catalysed by acetylornithine deacetylase: SPAB_05105.
* L-Glutamate <=> Ammonia. L-Glutamate + NAD+ + H2O <=> 2-Oxoglutarate + Ammonia + NADH + H+ (R00243, EC 1.4.1.3). Catalysed by glutamate dehydrogenase (NAD(P)+): SPAB_01425.
* Ammonia <=> Carbamoyl phosphate. ATP + Ammonia + HCO3- <=> ADP + Carbamoyl phosphate + H2O (R00150, EC 2.7.2.2). Catalysed by carbamate kinase: SPAB_03032, SPAB_05621.
* L-Glutamate <=> Ammonia. L-Glutamate + NADP+ + H2O <=> 2-Oxoglutarate + Ammonia + NADPH + H+ (R00248, EC 1.4.1.3, 1.4.1.4). Catalysed by glutamate dehydrogenase (NAD(P)+): SPAB_01425; glutamate dehydrogenase (NADP+): SPAB_02044.
* L-Arginine <=> L-Citrulline. L-Arginine + H2O <=> L-Citrulline + Ammonia (R00552, EC 3.5.3.6). Catalysed by arginine deiminase: SPAB_05622.
* L-Glutamine => Ammonia. L-Glutamine + H2O <=> L-Glutamate + Ammonia (R00256, EC 3.5.1.2, 6.3.5.5). Catalysed by glutaminase: SPAB_01779; carbamoyl-phosphate synthase large subunit: SPAB_00083; carbamoyl-phosphate synthase small subunit: SPAB_00082.
* 2-Oxoglutarate => L-Glutamate. L-Alanine + 2-Oxoglutarate <=> Pyruvate + L-Glutamate (R00258, EC 2.6.1.2). Catalysed by alanine-synthesizing transaminase: SPAB_00645.
* 2-Oxoglutarate => L-Glutamate. L-Aspartate + 2-Oxoglutarate <=> Oxaloacetate + L-Glutamate (R00355, EC 2.6.1.1). Catalysed by aspartate aminotransferase: SPAB_02515.

Modules complete in this genome:
* Ornithine biosynthesis, glutamate => ornithine (M00028)
* Arginine biosynthesis, ornithine => arginine (M00844)
